Cell Envelope Biosynthesis in an organism or community that the file does not name
Subsystem of bin19.mdl (vicru93/Community-scale-metabolic-modelling-in-AD), a genome-scale metabolic model of an organism or community that the file does not name. It holds 7 reactions and 10 genes.
The model file names no subsystems; reactions are grouped by the subsystem or pathway that their identifiers have in BiGG, VMH, KEGG or MetaCyc, so a group may be only a fragment of its pathway.

reaction | equation | compartment | EC | gene rule | PMID
rxn08017_c0: acyl-[acyl-carrier-protein] synthetase  (n-C16:1) | ATP + ACP + hexadecenoate => PPi + AMP + 2 H+ + Hexadecenoyl-ACP | cytosol | 6.2.1.20 | bin19.fa_assembly.RAST.CDS.694 and bin19.fa_assembly.RAST.CDS.2226_mRNA and bin19.fa_assembly.RAST.CDS.700_mRNA and bin19.fa_assembly.RAST.CDS.2226 and bin19.fa_assembly.RAST.CDS.694_mRNA and bin19.fa_assembly.RAST.CDS.700 | -
rxn07976_c0: 3-hydroxyacyl-[acyl-carrier-protein] dehydratase (n-C12:1) | (R)-3-hydroxy-cis-dodec-5-enoyl-[acyl-carrier protein] <=> H2O + trans-3-cis-5-dodecenoyl-[acyl-carrier protein] | cytosol | 4.2.1.61 | bin19.fa_assembly.RAST.CDS.1840 and bin19.fa_assembly.RAST.CDS.1445_mRNA and bin19.fa_assembly.RAST.CDS.1445 | -
rxn08020_c0: laurate-[acyl-carrier-protein] ligase | ATP + ddca + ACP => PPi + AMP + H+ + Dodecanoyl-ACP | cytosol | 6.2.1.20 | bin19.fa_assembly.RAST.CDS.694 and bin19.fa_assembly.RAST.CDS.2226_mRNA and bin19.fa_assembly.RAST.CDS.700_mRNA and bin19.fa_assembly.RAST.CDS.2226 and bin19.fa_assembly.RAST.CDS.694_mRNA and bin19.fa_assembly.RAST.CDS.700 | -
rxn07979_c0: 3-hydroxyacyl-[acyl-carrier-protein] dehydratase (n-C18:0) | R-3-Hydroxyoctadecanoyl-acyl-carrierprotein- <=> H2O + trans-octadec-2-enoyl-[acyl-carrier protein] | cytosol | 4.2.1.61 | bin19.fa_assembly.RAST.CDS.1840 and bin19.fa_assembly.RAST.CDS.1445_mRNA and bin19.fa_assembly.RAST.CDS.1445 | -
rxn08396_c0: enoyl-[acyl-carrier-protein] reductase (NADH) (n-C18:0) | NADH + H+ + trans-octadec-2-enoyl-[acyl-carrier protein] <=> NAD + Octadecanoyl-ACP | cytosol | 1.3.1.9 | bin19.fa_assembly.RAST.CDS.1447 | -
rxn08015_c0: acyl-[acyl-carrier-protein] synthetase  (n-C14:1) | ATP + ACP + tetradecenoate => PPi + AMP + 2 H+ + Tetradecenoyl-ACP | cytosol | 6.2.1.20 | bin19.fa_assembly.RAST.CDS.694 and bin19.fa_assembly.RAST.CDS.2226_mRNA and bin19.fa_assembly.RAST.CDS.700_mRNA and bin19.fa_assembly.RAST.CDS.2226 and bin19.fa_assembly.RAST.CDS.694_mRNA and bin19.fa_assembly.RAST.CDS.700 | -
rxn07977_c0: 3-hydroxyacyl-[acyl-carrier-protein] dehydratase (n-C14:1) | (R)-3-hydroxy-cis-myristol-7-eoyl-[acyl-carrier protein] <=> H2O + trans-3-cis-7-myristoleoyl-[acyl-carrier protein] | cytosol | 4.2.1.61 | bin19.fa_assembly.RAST.CDS.1840 and bin19.fa_assembly.RAST.CDS.1445_mRNA and bin19.fa_assembly.RAST.CDS.1445 | -